One subsystem of AGORA2 Yersinia enterocolitica subsp palearctica Y11, a genome-scale metabolic model of Yersinia enterocolitica subsp palearctica Y11, version 2.01: 32 reactions and 34 genes.

- ATP + Cobinamide + H+ <=> Adenosyl cobinamide + triphosphate(5-) in the cytosol. Cobinamide adenyltransferase (EC 2.5.1.17), encoded by cobO [Y11_RS04945] or cobO [Y11_RS14925].
- Adenosyl cobinamide + ATP => Adenosyl cobinamide phosphate + ADP + H+ in the cytosol. Adenosyl cobinamide kinase (EC 2.7.1.156), encoded by cobU [Y11_RS07455] or (Y11_RS04695 or Y11_RS04695 [WP_005164785.1]).
- Adenosyl cobinamide phosphate + GTP + H+ => Adenosine-GDP-cobinamide + Diphosphate in the cytosol. Adenosyl cobinamide phosphate guanyltransferase (EC 2.7.1.156), encoded by 930944.6.1583_35.peg.
- Adenosine-GDP-cobinamide + N1-(alpha-D-ribosyl)-5,6-dimethylbenzimidazole => Adenosylcobalamin + GMP + H+ in the cytosol. Adenosylcobalamin 5-phosphate synthase (EC 3.1.3.73), encoded by 930944.6.1582_37.peg.
- Adenosyl cobinamide + GTP => Adenosyl cobinamide phosphate + GDP + H+ in the cytosol. Adenosyl cobinamide kinase (GTP) (EC 2.7.1.156), encoded by cobU [Y11_RS07455] or (Y11_RS04695 [WP_005164785.1] or Y11_RS04695).
- 2 Cob(I)alamin + H+ + NAD+ <=> 2 Cob(II)alamin + NADH in the cytosol. NADH cobIIalamin oxidoreductase (EC 1.16.1.4), encoded by Y11_RS07630.
- S-Adenosyl-L-methionine + cobalt-precorrin 3 => S-Adenosyl-L-homocysteine + cobalt-precorrin 4 in the cytosol. precorrin-3B C17-methyltransferase (EC 2.1.1.131), encoded by 930944.6.1593_9.peg or 930944.6.1594_9.peg.
- S-Adenosyl-L-methionine + Precorrin 1 <=> S-Adenosyl-L-homocysteine + dihydrosirohydrochlorin in the cytosol. S adenosyl L methionine precorrin 1 C methyltransferase, encoded by cobA [Y11_RS07655] or cysG [Y11_RS10780] or cobA [Y11_RS14910] or cysG [Y11_RS15285].
- S-Adenosyl-L-methionine + Uroporphyrinogen III <=> S-Adenosyl-L-homocysteine + H+ + Precorrin 1 in the cytosol. S adenosyl L methionine uroporphyrinogen III C methyltransferase, encoded by cysG [Y11_RS10780] or cobA [Y11_RS07655] or cysG [Y11_RS15285] or cobA [Y11_RS14910].
- S-Adenosyl-L-methionine + dihydrosirohydrochlorin => S-Adenosyl-L-homocysteine + H+ + Precorrin 3 A in the cytosol. precorrin-2 C20-methyltransferase (EC 2.1.1.130), encoded by 930944.6.1590.peg.
- dihydrosirohydrochlorin + NAD+ => H+ + NADH + sirohydrochlorin in the cytosol. sirohydrochlorin dehydrogenase (NAD) (EC 1.3.1.76, 2.1.1.107), encoded by 930944.6.1625_2.peg or 930944.6.2271_1_2.peg or 930944.6.2271_1_2.peg or 930944.6.3144_2.peg or 930944.6.3226_1_2.peg or 930944.6.3226_1_2.peg.
- Co2+ + sirohydrochlorin => cobalt-precorrin 2 + H+ in the cytosol. sirohydrochlorin cobaltochelatase, irreversible (EC 4.99.1.3), encoded by 930944.6.1591_3.peg.
- Fe2+ + sirohydrochlorin => 3 H+ + Siroheme in the cytosol. sirohydrochlorin ferrochelatase (EC 2.1.1.107, 1.3.1.76, 4.99.1.4), encoded by cbiK [Y11_RS07490] or cysG [Y11_RS15285] or cysG [WP_005163311.1] or cysG [Y11_RS10780].
- S-Adenosyl-L-methionine + Cobalt-precorrin-5b => S-Adenosyl-L-homocysteine + cobalt-precorrin 6 in the cytosol. Precorrin-5 C1-methyltransferase, step 2, encoded by 930944.6.1598_13.peg.
- cobalt-precorrin 6 + H+ + NADPH => cobalt-dihydro-precorrin 6 + NADP+ in the cytosol. precorrin-6A reductase (EC 1.3.1.54), encoded by 930944.6.1592_15.peg.
- 2 S-Adenosyl-L-methionine + cobalt-dihydro-precorrin 6 => 2 S-Adenosyl-L-homocysteine + CO2 + cobalt-precorrin 8 + H+ in the cytosol. precorrin-6Y C5,15-methyltransferase (decarboxylating) (EC 2.1.1.132), encoded by 930944.6.1597_21.peg.
- cobalt-precorrin 8 <=> Cobyrinate in the cytosol. precorrin-8X methylmutase (EC 5.4.1.2), encoded by 930944.6.1599_24.peg.
- 2 ATP + Cobyrinate + 2 L-glutamine + H2O => 2 ADP + Cob(II)yrinate a,c diamide + 2 L-glutamate + H+ + Diphosphate in the cytosol. Cob(II)yrinate a,c-diamide synthase (glutamine-hydrolysing) (EC 6.3.1.-), encoded by 930944.6.1601_27.peg.
- 2 S-Adenosyl-L-methionine + Coproporphyrinogen III => 2 CO2 + 2 5-Deoxyadenosine + 2 L-methionine + Protoporphyrinogen IX in the cytosol. Oxygen Independent coproporphyrinogen-III oxidase (EC 1.3.99.22), encoded by hemN [Y11_RS13865].
- 3 Fumarate + Protoporphyrinogen IX => Protoporphyrin + 3 Succinate in the cytosol. protoporphyrinogen oxidase (anaerobic) (EC 1.3.3.4), encoded by hemG [Y11_RS16450].
- ATP + Cob(I)yrinate a,c diamide + H+ => Adenosyl cobyrinate diamide + triphosphate(5-) in the cytosol. cob(I)yrinic acid a,c-diamide adenosyltransferase (EC 2.5.1.17), encoded by 930944.6.1057_29.peg or 930944.6.1617_31.peg or 930944.6.3148_29.peg.
- Adenosyl cobyrinate diamide + 4 ATP + 4 L-glutamine + 4 H2O => adenosyl-cobyric acid + 4 ADP + 4 L-glutamate + 4 H+ + 4 phosphate in the cytosol. adenosylcobyric acid synthase (glutamine-hydrolysing) (EC 6.3.5.10), encoded by 930944.6.1584.peg.
- adenosyl-cobyric acid + 1-Aminopropan-2-ol + ATP => Adenosyl cobinamide + ADP + H+ + phosphate in the cytosol. adenosylcobinamide-phosphate synthase (EC 6.3.1.10), encoded by 930944.6.544.peg.
- adenosyl-cobyric acid + D-1-Aminopropan-2-ol O-phosphate + ATP => Adenosyl cobinamide phosphate + ADP + H+ + phosphate in the cytosol. adenosylcobinamide-phosphate synthase (EC 6.3.1.10), encoded by 930944.6.1600_33.peg.
- S-Adenosyl-L-methionine + Precorrin 3B => S-Adenosyl-L-homocysteine + 3 H+ + Precorrin 4 in the cytosol. precorrin-3B C17-methyltransferase (EC 2.1.1.131), encoded by 930944.6.1593_9.peg or 930944.6.1594_9.peg.
- S-Adenosyl-L-methionine + Precorrin 4 => S-Adenosyl-L-homocysteine + H+ + Precorrin 5 in the cytosol. precorrin-4 C11-methyltransferase (EC 2.1.1.133), encoded by 930944.6.1595.peg.
- H+ + NADPH + Precorrin 6A => NADP+ + Precorrin 6B in the cytosol. precorrin-6A reductase (EC 1.3.1.54), encoded by 930944.6.1592_15.peg.
- 2 S-Adenosyl-L-methionine + Precorrin 6B => 2 S-Adenosyl-L-homocysteine + CO2 + 2 H+ + Precorrin 8 in the cytosol. precorrin-6Y C5,15-methyltransferase (decarboxylating) (EC 2.1.1.132), encoded by 930944.6.1596_17.peg.
- H+ + Precorrin 8 => Hydrogenobyrinate in the cytosol. precorrin-8X methylmutase (EC 5.4.1.2), encoded by 930944.6.1599_24.peg.
- 2 ATP + 2 L-glutamine + H2O + Hydrogenobyrinate => 2 ADP + 2 L-glutamate + H+ + Hydrogenobyrinate a,c diamide + Diphosphate in the cytosol. Hydrogenobyrinate  <=> Hydrogenobyrinate a,c diamide (EC 6.3.5.9, 6.3.5.11), encoded by 930944.6.1601_27.peg.
- N1-(5-Phospho-alpha-D-ribosyl)-5,6-dimethylbenzimidazole + H2O => phosphate + N1-(alpha-D-ribosyl)-5,6-dimethylbenzimidazole in the cytosol. alpha-ribazole 5-phosphate phosphatase (EC 3.1.3.-), encoded by Y11_RS07445.
- H+ + L-Threonine O-3-phosphate => D-1-Aminopropan-2-ol O-phosphate + CO2 in the cytosol. threonine-phosphate decarboxylase (EC 4.1.1.81), encoded by 930944.6.1626.peg.

Subsystem: Vitamin B12 metabolism